Butanoate metabolism in Lacticaseibacillus casei
Subsystem of Lactobacillus casei strain P5 (Tjmoutinho/Lactobacillus), a genome-scale metabolic model of Lacticaseibacillus casei. It holds 3 reactions and 3 genes.
The model file names no subsystems; reactions are grouped by the subsystem or pathway that their identifiers have in BiGG, VMH, KEGG or MetaCyc, so a group may be only a fragment of its pathway.

- ACTN <-> (S)-Acetoin in the cytosol. (R)-Acetoin racemase (EC 5.1.2.4), encoded by 1582__SBML_DOTgSBML_DOT__peg_._2307.
- NADH + H+ + Butanal <-> NAD + n-Butanol in the cytosol. rxn02527 (EC 1.1.1.-), encoded by 1582__SBML_DOTgSBML_DOT__peg_._1894.
- ATP + CoA + Acetoacetate -> PPi + AMP + H+ + Acetoacetyl-CoA in the cytosol. Acetoacetate:CoA ligase (AMP-forming) (EC 6.2.1.16), encoded by 1582__SBML_DOTgSBML_DOT__peg_._933.

Genes: 1582__SBML_DOTgSBML_DOT__peg_._2307, 1582__SBML_DOTgSBML_DOT__peg_._1894, 1582__SBML_DOTgSBML_DOT__peg_._933